Ubiquinone and other terpenoid-quinone biosynthesis in an organism or community that the file does not name
Subsystem of P. vulgatus H1 (complicatedZ/CGP), a genome-scale metabolic model of an organism or community that the file does not name. It holds 7 reactions and 10 genes.
The model file names no subsystems; reactions are grouped by the subsystem or pathway that their identifiers have in BiGG, VMH, KEGG or MetaCyc, so a group may be only a fragment of its pathway.

1. rxn03397_c0, EC 2.1.1.201
   S-Adenosyl-L-methionine + 2-Octaprenyl-6-methoxy-1,4-benzoquinone => S-Adenosyl-homocysteine + H+ + 2-Octaprenyl-3-methyl-6-methoxy-1,4-benzoquinone  (cytosol)
   Genes: LICJLMOO_01683

2. L-Tyrosine:2-oxoglutarate aminotransferase (rxn00527_c0), EC 2.6.1.1, 2.6.1.5, 2.6.1.57
   2-Oxoglutarate + L-Tyrosine <=> L-Glutamate + p-hydroxyphenylpyruvate  (cytosol)
   Genes: LICJLMOO_01487 or LICJLMOO_01487 or LICJLMOO_00902 or LICJLMOO_01192 or LICJLMOO_01279 or LICJLMOO_01487

3. Chorismate hydroxymutase (rxn01258_c0), EC 5.4.4.2, 5.4.99.6
   Chorismate <=> Isochorismate  (cytosol)
   Genes: LICJLMOO_01222 or LICJLMOO_01222

4. 2-succinyl-5-enolpyruvyl-6-hydroxy-3-cyclohexene-1-carboxylate synthase (rxn11702_c0), EC 2.2.1.9
   2-Oxoglutarate + H+ + Isochorismate => CO2 + 2-Succinyl-5-enolpyruvyl-6-hydroxy-3-cyclohexene-1-carboxylate  (cytosol)
   Genes: LICJLMOO_01223

5. (1R,6R)-6-hydroxy-2-succinylcyclohexa-2,4-diene-1-carboxylate hydrolyase (2-succinylbenzoate-forming) (rxn02832_c0), EC 4.2.1.113
   SHCHC => H2O + Succinylbenzoate  (cytosol)
   Genes: LICJLMOO_01225

6. O-Succinylbenzoate:CoA ligase (AMP-forming) (rxn02831_c0), EC 6.2.1.26
   ATP + CoA + Succinylbenzoate => PPi + AMP + H+ + Succinylbenzoyl-CoA  (cytosol)
   Genes: LICJLMOO_01226

7. 4-(2-carboxyphenyl)-4-oxobutanoyl-CoA dehydratase (cyclizing) (rxn05024_c0), EC 4.1.3.36
   H+ + Succinylbenzoyl-CoA => H2O + 1,4-Dihydroxy-2-naphthoyl-CoA  (cytosol)
   Genes: LICJLMOO_01224